One subsystem of 764299.3 (emmamglass/ProbioticsAndWomensHealth), a genome-scale metabolic model of Streptococcus ictaluri 707-05: 7 reactions and 8 genes.
The model file names no subsystems; reactions are grouped by the subsystem or pathway that their identifiers have in BiGG, VMH, KEGG or MetaCyc, so a group may be only a fragment of its pathway.
The model names genes by KEGG entries, such as sds:SDEG_0435. These are probably homologs, not this organism's own genes.

- L-Lysine + UDP-N-acetylmuramoyl-L-alanyl-D-glutamate + ATP → UDP-N-acetylmuramoyl-L-alanyl-D-glutamyl-L-lysine + ADP + Phosphate + H+ in the cytosol. Udp-N-Acetylmuramoyl-L-Alanyl-D-Glutamate:L-Lysine Gamma-Ligase (Adp-Forming) (EC 6.3.2.7), encoded by sds:SDEG_0435.
- UDP-N-acetylmuramoyl-L-alanyl-D-glutamyl-L-lysine + ATP + Ala-Ala ⇌ UDP-N-acetylmuramoyl-L-alanyl-D-glutamyl-L-lysyl-D-alanyl-D-alanine + ADP + Phosphate + H+ in the cytosol. Udp-N-Acetylmuramoyl-L-Alanyl-D-Glutamyl-L-Lysine:Alanyl-D-Alanine Ligase (Adp-Forming) (EC 6.3.2.10), encoded by halk:CUU95_12670 or slac:SKTS_14590 or stz:SPYALAB49_001155.
- Bactoprenyl diphosphate + H2O → Undecaprenylphosphate + Phosphate + 2 H+ in the cytosol. Undecaprenyl-diphosphate phosphohydrolase (EC 3.6.1.27), encoded by sds:SDEG_0424 or sezo:SeseC_02273.
- UDPMurAc(oyl-L-Ala-D-gamma-Glu-L-Lys-D-Ala-D-Ala) + Undecaprenylphosphate ⇌ MurAc(oyl-L-Ala-D-gamma-Glu-L-Lys-D-Ala-D-Ala)-diphospho- undecaprenol + UMP in the cytosol. Udpmurac(Oyl-L-Ala-D-Gamma-Glu-L-Lys-D-Ala-D-Ala):Undecaprenyl-Phosphate Phospho-N-Acetylmuramoyl-Pentapeptide-Transferase (EC 2.7.8.13), encoded by sds:SDEG_1723.
- Undecaprenylphosphate + UDP-N-acetylmuramoyl-L-alanyl-D-glutamyl-6-carboxy-L-lysyl-D-alanyl- D-alanine ⇌ UMP + Undecaprenyl-diphospho-N-acetylmuramoyl-L-alanyl-D-glutamyl-meso-2-6-diaminopimeloyl-D-alanyl-D-alanine in the cytosol. Udp-N-Acetylmuramoyl-L-Alanyl-Gamma-D-Glutamyl-Meso-2,6-Diaminopimeloyl-D-Alanyl-D-Alanine:Undecaprenyl-Phosphate Phospho-N-Acetylmuramoyl-Pentapeptide-Transferase (EC 2.7.8.13), encoded by sds:SDEG_1723.
- Undecaprenyl-diphospho-N-acetylmuramoyl-L-alanyl-D-glutamyl-meso-2-6-diaminopimeloyl-D-alanyl-D-alanine + UDP-N-acetylglucosamine ⇌ Undecaprenyl-diphospho-N-acetylmuramoyl--N-acetylglucosamine-L-ala-D-glu-meso-2-6-diaminopimeloyl-D-ala-D-ala + UDP in the cytosol. Udp-N-Acetyl-D-Glucosamine:Undecaprenyl-Diphospho-N-Acetylmuramoyl-L-Alanyl-Gamma-D-Glutamyl-Meso-2,6-Diaminopimeloyl-D-Alanyl-D-Alanine 4-Beta-N-Acetylglucosaminlytransferase (EC 2.4.1.227), encoded by smn:SMA_0559.
- MurAc(oyl-L-Ala-D-gamma-Glu-L-Lys-D-Ala-D-Ala)-diphospho- undecaprenol + UDP-N-acetylglucosamine ⇌ Undecaprenyl-diphospho-N-acetylmuramoyl-(N-acetylglucosamine)-L-alanyl-gamma-D-glutamyl-L-lysyl-D-alanyl-D-alanine + UDP in the cytosol. Udp-N-Acetyl-D-Glucosamine:N-Acetyl-Alpha-D-Muramyl(Oyl-L-Ala-Gamma-D-Glu-L-Lys-D-Ala-D-Ala)-Diphosphoundecaprenol 4-Beta-N-Acetylglucosaminlytransferase (EC 2.4.1.227), encoded by smn:SMA_0559.

Genes: halk:CUU95_12670, slac:SKTS_14590, stz:SPYALAB49_001155, sds:SDEG_0435, sds:SDEG_0424, sezo:SeseC_02273, smn:SMA_0559, sds:SDEG_1723

Subsystem: Peptidoglycan biosynthesis